Ubiquinone and other terpenoid-quinone biosynthesis in Streptococcus lutetiensis 033
Subsystem of AGORA 1.03 Streptococcus lutetiensis 033, a genome-scale metabolic model of Streptococcus lutetiensis 033. It holds 6 reactions and 1 gene.

- 2-Octaprenylphenol + H+ + NADPH + O2 → 2-Octaprenyl-6-hydroxyphenol + H2O + NADP+ in the cytosol. R04987, encoded by g.206799.CDS.1178.
- 2-Octaprenyl-6-methoxyphenol + 2 ATP + 3 H2O + NAD+ → 2-Octaprenyl-6-methoxy-1,4-benzoquinol + 2 ADP + 3 H+ + NADH + 2 phosphate in the cytosol. 2-octaprenyl-6-methoxyphenol hydroxylase (anaerobic), no gene assigned.
- 2-Octaprenyl-6-methoxy-1,4-benzoquinol + S-Adenosyl-L-methionine → 2-Octaprenyl-3-methyl-6-methoxy- 1,4-benzoquinol + S-Adenosyl-L-homocysteine + H+ in the cytosol. 2-Octaprenyl-6-methoxy-benzoquinol methylase (EC 2.1.1.201), no gene assigned.
- 2-Octaprenyl-3-methyl-6-methoxy- 1,4-benzoquinol + 2 ATP + 3 H2O + NAD+ → 2-Octaprenyl-3-methyl-5-hydroxy-6-methoxy-1,4-benzoquinol + 2 ADP + 3 H+ + NADH + 2 phosphate in the cytosol. 2-Octaprenyl-3-methyl-6-methoxy-1,4-benzoquinol hydroxylase (anaerobic), no gene assigned.
- 2-Octaprenyl-3-methyl-5-hydroxy-6-methoxy-1,4-benzoquinol + S-Adenosyl-L-methionine → S-Adenosyl-L-homocysteine + H+ + Ubiquinol-8 in the cytosol. 3-Dimethylubiquinonol 3-methyltransferase (EC 2.1.1.64), no gene assigned.
- 2-Octaprenylphenol + 2 ATP + 3 H2O + NAD+ → 2-Octaprenyl-6-hydroxyphenol + 2 ADP + 3 H+ + NADH + 2 phosphate in the cytosol. 2-Octaprenylphenol hydroxylase (anaerobic), no gene assigned.